A KEGG organism pathway
Organism: Kluyveromyces lactis (Eukaryotes > Fungi > Ascomycetes > Saccharomycetes)
Derived from the reference map by orthology, which does not show that the pathway is active here.

Reaction sequence 1 (genes listed for only part of it):
(1) GTP => 2,5-Diamino-6-(5-phospho-D-ribosylamino)pyrimidin-4(3H)-one. GTP + 4 H2O <=> Formate + 2,5-Diamino-6-(5-phospho-D-ribosylamino)pyrimidin-4(3H)-one + 2 Orthophosphate (R00425, EC 3.5.4.25). Catalysed by GTP cyclohydrolase II: KLLA0_B12375g.
(2) 2,5-Diamino-6-(5-phospho-D-ribosylamino)pyrimidin-4(3H)-one => 2,5-Diamino-6-(5-phospho-D-ribitylamino)pyrimidin-4(3H)-one. 2,5-Diamino-6-(5-phospho-D-ribosylamino)pyrimidin-4(3H)-one + NADH + H+ <=> 2,5-Diamino-6-(5-phospho-D-ribitylamino)pyrimidin-4(3H)-one + NAD+ (R09375, EC 1.1.1.302). Catalysed by 2,5-diamino-6-(ribosylamino)-4(3H)-pyrimidinone 5'-phosphate reductase: KLLA0_F21120g. Alternatively: 2,5-Diamino-6-(5-phospho-D-ribosylamino)pyrimidin-4(3H)-one + NADPH + H+ <=> 2,5-Diamino-6-(5-phospho-D-ribitylamino)pyrimidin-4(3H)-one + NADP+ (R09376, EC 1.1.1.302). Catalysed by 2,5-diamino-6-(ribosylamino)-4(3H)-pyrimidinone 5'-phosphate reductase: KLLA0_F21120g.
(3) 2,5-Diamino-6-(5-phospho-D-ribitylamino)pyrimidin-4(3H)-one => 5-Amino-6-(5'-phospho-D-ribitylamino)uracil. 2,5-Diamino-6-(5-phospho-D-ribitylamino)pyrimidin-4(3H)-one + H2O <=> 5-Amino-6-(5'-phospho-D-ribitylamino)uracil + Ammonia (R09377). Catalysed by tRNA pseudouridine32 synthase / 2,5-diamino-6-(5-phospho-D-ribitylamino)-pyrimidin-4(3H)-one deaminase: KLLA0_F24794g.
(4) 5-Amino-6-(5'-phospho-D-ribitylamino)uracil => 5-Amino-6-(1-D-ribitylamino)uracil. Reaction R07280. No gene is listed for this step.
(5) New starting compound: D-Ribulose 5-phosphate => L-3,4-Dihydroxybutan-2-one 4-phosphate. D-Ribulose 5-phosphate <=> L-3,4-Dihydroxybutan-2-one 4-phosphate + Formate (R07281, EC 4.1.99.12). Catalysed by 3,4-dihydroxy 2-butanone 4-phosphate synthase: KLLA0_B07755g.
(6) 5-Amino-6-(1-D-ribitylamino)uracil + L-3,4-Dihydroxybutan-2-one 4-phosphate => 6,7-Dimethyl-8-(D-ribityl)lumazine. 5-Amino-6-(1-D-ribitylamino)uracil + L-3,4-Dihydroxybutan-2-one 4-phosphate <=> 6,7-Dimethyl-8-(D-ribityl)lumazine + 2 H2O + Orthophosphate (R04457, EC 2.5.1.78). Catalysed by 6,7-dimethyl-8-ribityllumazine synthase: KLLA0_E01959g.
(7) 6,7-Dimethyl-8-(D-ribityl)lumazine => Riboflavin. 2 6,7-Dimethyl-8-(D-ribityl)lumazine <=> Riboflavin + 5-Amino-6-(1-D-ribitylamino)uracil (R00066, EC 2.5.1.9). Catalysed by riboflavin synthase: KLLA0_D15895g.
(8) Riboflavin => FMN. ATP + Riboflavin <=> ADP + FMN (R00549, EC 2.7.1.26). Catalysed by riboflavin kinase: KLLA0_C15213g.
(9) FMN => FAD. ATP + FMN <=> Diphosphate + FAD (R00161, EC 2.7.7.2). Catalysed by FAD synthetase: KLLA0_E13377g.

Reaction sequence 2:
(1) Glycine => 5-Aminolevulinate. Succinyl-CoA + Glycine <=> 5-Aminolevulinate + CoA + CO2 (R00830, EC 2.3.1.37). Catalysed by 5-aminolevulinate synthase: KLLA0_C15059g.
(2) 5-Aminolevulinate => Porphobilinogen. 2 5-Aminolevulinate <=> Porphobilinogen + 2 H2O (R00036, EC 4.2.1.24). Catalysed by porphobilinogen synthase: KLLA0_F09273g.
(3) Porphobilinogen => Hydroxymethylbilane. 4 Porphobilinogen + H2O <=> Hydroxymethylbilane + 4 Ammonia (R00084, EC 2.5.1.61). Catalysed by hydroxymethylbilane synthase: KLLA0_C15147g.
(4) Hydroxymethylbilane => Uroporphyrinogen III. Hydroxymethylbilane <=> Uroporphyrinogen III + H2O (R03165, EC 4.2.1.75). Catalysed by uroporphyrinogen-III synthase: KLLA0_C07150g.
(5) Uroporphyrinogen III => Coproporphyrinogen III. Uroporphyrinogen III <=> Coproporphyrinogen III + 4 CO2 (R03197, EC 4.1.1.37). Catalysed by uroporphyrinogen decarboxylase: KLLA0_F11770g.
(6) Coproporphyrinogen III => Protoporphyrinogen IX. Coproporphyrinogen III + Oxygen <=> Protoporphyrinogen IX + 2 CO2 + 2 H2O (R03220, EC 1.3.3.3). Catalysed by coproporphyrinogen III oxidase: KLLA0_F18546g.
(7) Protoporphyrinogen IX => Protoporphyrin. Protoporphyrinogen IX + 3 Oxygen <=> Protoporphyrin + 3 Hydrogen peroxide (R03222, EC 1.3.3.4). Catalysed by protoporphyrinogen/coproporphyrinogen III oxidase: KLLA0_B11616g.
(8) Protoporphyrin => Heme. Protoporphyrin + Fe2+ <=> Heme + 2 H+ (R00310, EC 4.98.1.1). Catalysed by protoporphyrin/coproporphyrin ferrochelatase: KLLA0_F20141g.

Reaction sequence 3:
(1) L-Glutamine => Carbamoyl phosphate. 2 ATP + L-Glutamine + HCO3- + H2O <=> 2 ADP + Orthophosphate + L-Glutamate + Carbamoyl phosphate (R00575, EC 6.3.5.5). Catalysed by carbamoyl-phosphate synthase large subunit: KLLA0_F03190g; carbamoyl-phosphate synthase small subunit: KLLA0_F24882g; carbamoyl-phosphate synthase / aspartate carbamoyltransferase: KLLA0_E15357g.
(2) Carbamoyl phosphate => N-Carbamoyl-L-aspartate. Carbamoyl phosphate + L-Aspartate <=> Orthophosphate + N-Carbamoyl-L-aspartate (R01397, EC 2.1.3.2). Catalysed by carbamoyl-phosphate synthase / aspartate carbamoyltransferase: KLLA0_E15357g.
(3) N-Carbamoyl-L-aspartate => (S)-Dihydroorotate. (S)-Dihydroorotate + H2O <=> N-Carbamoyl-L-aspartate (R01993, EC 3.5.2.3). Catalysed by dihydroorotase: KLLA0_D02926g.
(4) (S)-Dihydroorotate => Orotate. (S)-Dihydroorotate + Fumarate <=> Orotate + Succinate (R01867, EC 1.3.98.1). Catalysed by dihydroorotate dehydrogenase (fumarate): KLLA0_C19360g. Alternatively: (S)-Dihydroorotate + Quinone <=> Orotate + Hydroquinone (R01868, EC 1.3.5.2). Catalysed by dihydroorotate dehydrogenase: KLLA0_C09240g.
(5) Orotate + 5-Phospho-alpha-D-ribose 1-diphosphate => Orotidine 5'-phosphate. Orotidine 5'-phosphate + Diphosphate <=> Orotate + 5-Phospho-alpha-D-ribose 1-diphosphate (R01870, EC 2.4.2.10). Catalysed by orotate phosphoribosyltransferase: KLLA0_D01903g.
(6) Orotidine 5'-phosphate => UMP. Orotidine 5'-phosphate <=> UMP + CO2 (R00965, EC 4.1.1.23). Catalysed by orotidine-5'-phosphate decarboxylase: KLLA0_E22771g.

Reaction sequence 4 (genes listed for only part of it):
(1) 4-Hydroxybenzoate + all-trans-Polyprenyl diphosphate => 4-Hydroxy-3-polyprenylbenzoate. all-trans-Polyprenyl diphosphate + 4-Hydroxybenzoate <=> 4-Hydroxy-3-polyprenylbenzoate + Diphosphate (R05000, EC 2.5.1.39). Catalysed by 4-hydroxybenzoate polyprenyltransferase: KLLA0_F10307g.
(2) 4-Hydroxy-3-polyprenylbenzoate => 3,4-Dihydroxy-5-polyprenylbenzoate. 4-Hydroxy-3-polyprenylbenzoate + 2 Reduced [2Fe-2S] ferredoxin + Oxygen + 2 H+ <=> 3,4-Dihydroxy-5-polyprenylbenzoate + 2 Oxidized [2Fe-2S] ferredoxin + H2O (R08770, EC 1.14.15.45). Catalysed by 4-hydroxy-3-polyprenylbenzoate 5-hydroxylase / 2-methoxy-6-polyprenylphenol 4-hydroxylase: KLLA0_C02761g.
(3) 3,4-Dihydroxy-5-polyprenylbenzoate => 3-Methoxy-4-hydroxy-5-polyprenylbenzoate. 3,4-Dihydroxy-5-polyprenylbenzoate + S-Adenosyl-L-methionine <=> 3-Methoxy-4-hydroxy-5-polyprenylbenzoate + S-Adenosyl-L-homocysteine (R08771, EC 2.1.1.114). Catalysed by polyprenyldihydroxybenzoate methyltransferase / 3-demethylubiquinol 3-O-methyltransferase: KLLA0_C03630g.
(4) 3-Methoxy-4-hydroxy-5-polyprenylbenzoate => 2-Polyprenyl-6-methoxyphenol. 3-Methoxy-4-hydroxy-5-polyprenylbenzoate <=> 2-Polyprenyl-6-methoxyphenol + CO2 (R08772, EC 4.1.1.130). Catalysed by 4-hydroxy-3-methoxy-5-polyprenylbenzoate decarboxylase: KLLA0_D18865g.
(5) 2-Polyprenyl-6-methoxyphenol => 2-Methoxy-6-all-trans-polyprenyl-1,4-benzoquinol. 2-Polyprenyl-6-methoxyphenol + 2 Reduced [2Fe-2S] ferredoxin + Oxygen + 2 H+ <=> 2-Methoxy-6-all-trans-polyprenyl-1,4-benzoquinol + 2 Oxidized [2Fe-2S] ferredoxin + H2O (R13426, EC 1.14.15.46). Catalysed by 4-hydroxy-3-polyprenylbenzoate 5-hydroxylase / 2-methoxy-6-polyprenylphenol 4-hydroxylase: KLLA0_C02761g.
(6) 2-Methoxy-6-all-trans-polyprenyl-1,4-benzoquinol => 5-Methoxy-2-methyl-3-(all-trans-polyprenyl)benzene-1,4-diol. S-Adenosyl-L-methionine + 2-Methoxy-6-all-trans-polyprenyl-1,4-benzoquinol <=> S-Adenosyl-L-homocysteine + 5-Methoxy-2-methyl-3-(all-trans-polyprenyl)benzene-1,4-diol (R09737, EC 2.1.1.201). Catalysed by 2-methoxy-6-polyprenyl-1,4-benzoquinol methylase: KLLA0_D01771g.
(7) 5-Methoxy-2-methyl-3-(all-trans-polyprenyl)benzene-1,4-diol => 2-Polyprenyl-3-methyl-6-methoxy-1,4-benzoquinone. Reaction R13456. No gene is listed for this step.
(8) 2-Polyprenyl-3-methyl-6-methoxy-1,4-benzoquinone => 2-Polyprenyl-3-methyl-5-hydroxy-6-methoxy-1,4-benzoquinone. Reaction R13408. No gene is listed for this step.
(9) 2-Polyprenyl-3-methyl-5-hydroxy-6-methoxy-1,4-benzoquinone => Ubiquinone. 2-Polyprenyl-3-methyl-5-hydroxy-6-methoxy-1,4-benzoquinone + S-Adenosyl-L-methionine <=> Ubiquinone + S-Adenosyl-L-homocysteine (R08781, EC 2.1.1.64). Catalysed by polyprenyldihydroxybenzoate methyltransferase / 3-demethylubiquinol 3-O-methyltransferase: KLLA0_C03630g.

Reaction sequence 5 (genes listed for only part of it):
(1) Glycine + NAD+ => ADP-5-ethyl-4-methylthiazole-2-carboxylate. NAD+ + Glycine + [Protein]-L-cysteine <=> ADP-5-ethyl-4-methylthiazole-2-carboxylate + Nicotinamide + [Protein]-dehydroalanine + 3 H2O (R10685, EC 2.4.2.60). Catalysed by cysteine-dependent adenosine diphosphate thiazole synthase: KLLA0_A00198g.
(2) ADP-5-ethyl-4-methylthiazole-2-carboxylate => 2-(2-Carboxy-4-methylthiazol-5-yl)ethyl phosphate. Reaction R10711. No gene is listed for this step.
(3) New starting compound: Pyridoxal phosphate => 4-Amino-2-methyl-5-(phosphooxymethyl)pyrimidine. Pyridoxal phosphate + L-Histidine <=> 4-Amino-2-methyl-5-(phosphooxymethyl)pyrimidine (R10686). Catalysed by pyrimidine precursor biosynthesis enzyme: KLLA0_C19085g.
(4) 4-Amino-2-methyl-5-(phosphooxymethyl)pyrimidine => 4-Amino-5-hydroxymethyl-2-methylpyrimidine diphosphate. ATP + 4-Amino-2-methyl-5-(phosphooxymethyl)pyrimidine <=> ADP + 4-Amino-5-hydroxymethyl-2-methylpyrimidine diphosphate (R04509, EC 2.7.4.7). Catalysed by hydroxymethylpyrimidine/phosphomethylpyrimidine kinase / thiaminase: KLLA0_B13926g.
(5) 4-Amino-5-hydroxymethyl-2-methylpyrimidine diphosphate + 2-(2-Carboxy-4-methylthiazol-5-yl)ethyl phosphate => Thiamin monophosphate. 4-Amino-5-hydroxymethyl-2-methylpyrimidine diphosphate + 2-(2-Carboxy-4-methylthiazol-5-yl)ethyl phosphate <=> Thiamin monophosphate + Diphosphate + CO2 (R10712, EC 2.5.1.3). Catalysed by thiamine-phosphate diphosphorylase / hydroxyethylthiazole kinase: KLLA0_B02134g.
(6) Thiamin monophosphate => Thiamine. Thiamin monophosphate + H2O <=> Thiamine + Orthophosphate (R02135, EC 3.1.3.1, 3.1.3.100). Catalysed by alkaline phosphatase: KLLA0_E12827g; thiamine phosphate phosphatase / amino-HMP aminohydrolase: KLLA0_A11044g.
(7) Thiamine => Thiamin diphosphate. ATP + Thiamine <=> AMP + Thiamin diphosphate (R00619, EC 2.7.6.2). Catalysed by thiamine pyrophosphokinase: KLLA0_E03257g.

Reaction sequence 6:
(1) IMP => N6-(1,2-Dicarboxyethyl)-AMP. GTP + IMP + L-Aspartate <=> GDP + Orthophosphate + N6-(1,2-Dicarboxyethyl)-AMP (R01135, EC 6.3.4.4). Catalysed by adenylosuccinate synthase: KLLA0_D19426g.
(2) N6-(1,2-Dicarboxyethyl)-AMP => AMP. N6-(1,2-Dicarboxyethyl)-AMP <=> Fumarate + AMP (R01083, EC 4.3.2.2). Catalysed by adenylosuccinate lyase: KLLA0_B13189g.
(3) AMP => ADP. ATP + AMP <=> 2 ADP (R00127, EC 2.7.4.3). Catalysed by adenylate kinase: KLLA0_F13376g; adenylate kinase: KLLA0_D12386g. Alternatively: Nucleoside triphosphate + AMP <=> NDP + ADP (R00333, EC 2.7.4.10). Catalysed by nucleoside-triphosphate--adenylate kinase: KLLA0_C17754g.
(4) ADP => ATP. ATP + NDP <=> ADP + Nucleoside triphosphate (R00331, EC 2.7.4.6). Catalysed by nucleoside-diphosphate kinase: KLLA0_D03696g.

Reaction sequence 7:
(1) UMP <=> UDP. ATP + UMP <=> ADP + UDP (R00158, EC 2.7.4.14). Catalysed by UMP-CMP kinase: KLLA0_E08053g.
(2) UDP <=> UTP. ATP + UDP <=> ADP + UTP (R00156, EC 2.7.4.6). Catalysed by nucleoside-diphosphate kinase: KLLA0_D03696g.
(3) UTP => CTP. ATP + UTP + Ammonia <=> ADP + Orthophosphate + CTP (R00571, EC 6.3.4.2). Catalysed by CTP synthase: KLLA0_E05545g. Alternatively: ATP + UTP + L-Glutamine + H2O <=> ADP + Orthophosphate + CTP + L-Glutamate (R00573, EC 6.3.4.2). Catalysed by CTP synthase: KLLA0_E05545g.
(4) CTP <=> CDP. ATP + CDP <=> ADP + CTP (R00570, EC 2.7.4.6). Catalysed by nucleoside-diphosphate kinase: KLLA0_D03696g.

Reaction sequence 8:
(1) Pantothenate => D-4'-Phosphopantothenate. ATP + Pantothenate <=> ADP + D-4'-Phosphopantothenate (R03018, EC 2.7.1.33). Catalysed by type II pantothenate kinase: KLLA0_C00869g.
(2) D-4'-Phosphopantothenate => (R)-4'-Phosphopantothenoyl-L-cysteine. ATP + D-4'-Phosphopantothenate + L-Cysteine <=> AMP + Diphosphate + (R)-4'-Phosphopantothenoyl-L-cysteine (R04230, EC 6.3.2.51). Catalysed by phosphopantothenate---cysteine ligase (ATP): KLLA0_E08757g.
(3) (R)-4'-Phosphopantothenoyl-L-cysteine => Pantetheine 4'-phosphate. (R)-4'-Phosphopantothenoyl-L-cysteine <=> Pantetheine 4'-phosphate + CO2 (R03269, EC 4.1.1.36). Catalysed by phosphopantothenoylcysteine decarboxylase: KLLA0_E18349g.
(4) Pantetheine 4'-phosphate => Dephospho-CoA. ATP + Pantetheine 4'-phosphate <=> Diphosphate + Dephospho-CoA (R03035, EC 2.7.7.3). Catalysed by pantetheine-phosphate adenylyltransferase: KLLA0_C14003g.
(5) Dephospho-CoA => CoA. ATP + Dephospho-CoA <=> ADP + CoA (R00130, EC 2.7.1.24). Catalysed by dephospho-CoA kinase: KLLA0_D18711g.

Reaction sequence 9:
(1) 3-Methyl-2-oxobutanoic acid => 2-Dehydropantoate. 5,10-Methylenetetrahydrofolate + 3-Methyl-2-oxobutanoic acid + H2O <=> Tetrahydrofolate + 2-Dehydropantoate (R01226, EC 2.1.2.11). Catalysed by 3-methyl-2-oxobutanoate hydroxymethyltransferase: KLLA0_E24399g.
(2) 2-Dehydropantoate => (R)-Pantoate. (R)-Pantoate + NADP+ <=> 2-Dehydropantoate + NADPH + H+ (R02472, EC 1.1.1.169). Catalysed by 2-dehydropantoate 2-reductase: KLLA0_C14674g.
(3) New starting compound: Spermine => 3-Aminopropanal. Spermine + Oxygen + H2O <=> Spermidine + 3-Aminopropanal + Hydrogen peroxide (R09076, EC 1.5.3.17). Catalysed by polyamine oxidase: KLLA0_E07789g.
(4) 3-Aminopropanal => beta-Alanine. 3-Aminopropanal + NAD+ + H2O <=> beta-Alanine + NADH + H+ (R00904, EC 1.2.1.3). Catalysed by aldehyde dehydrogenase (NAD+): KLLA0_B12540g, KLLA0_C07777g, KLLA0_D09999g, KLLA0_D10021g, KLLA0_E23057g, KLLA0_F00440g.
(5) (R)-Pantoate + beta-Alanine => Pantothenate. ATP + (R)-Pantoate + beta-Alanine <=> AMP + Diphosphate + Pantothenate (R02473, EC 6.3.2.1). Catalysed by pantoate--beta-alanine ligase: KLLA0_E12981g.

Reaction sequence 10:
(1) Tetrahydrofolate => 5,10-Methylenetetrahydrofolate. 5,10-Methylenetetrahydrofolate + Glycine + H2O <=> Tetrahydrofolate + L-Serine (R00945, EC 2.1.2.1). Catalysed by glycine hydroxymethyltransferase: KLLA0_F01210g, KLLA0_F08921g.
(2) 5,10-Methylenetetrahydrofolate <=> 5,10-Methenyltetrahydrofolate. 5,10-Methylenetetrahydrofolate + NADP+ <=> 5,10-Methenyltetrahydrofolate + NADPH (R01220, EC 1.5.1.5). Catalysed by methylenetetrahydrofolate dehydrogenase (NADP+) / methenyltetrahydrofolate cyclohydrolase / formyltetrahydrofolate synthetase: KLLA0_E12475g, KLLA0_E16545g.
(3) 5,10-Methenyltetrahydrofolate <=> 10-Formyltetrahydrofolate. 5,10-Methenyltetrahydrofolate + H2O <=> 10-Formyltetrahydrofolate + H+ (R01655, EC 3.5.4.9). Catalysed by methylenetetrahydrofolate dehydrogenase (NADP+) / methenyltetrahydrofolate cyclohydrolase / formyltetrahydrofolate synthetase: KLLA0_E12475g, KLLA0_E16545g.
(4) 10-Formyltetrahydrofolate => Tetrahydrofolate. Tetrahydrofolate + Formate + ATP <=> ADP + Orthophosphate + 10-Formyltetrahydrofolate (R00943, EC 6.3.4.3). Catalysed by methylenetetrahydrofolate dehydrogenase (NADP+) / methenyltetrahydrofolate cyclohydrolase / formyltetrahydrofolate synthetase: KLLA0_E12475g, KLLA0_E16545g.

Reaction sequence 11:
(1) Octanoyl-[acp] => [Glycine cleavage system H]-N6-octanoyl-L-lysine. Octanoyl-[acp] + Glycine cleavage system H <=> [Glycine cleavage system H]-N6-octanoyl-L-lysine + Acyl-carrier protein (R12428, EC 2.3.1.181). Catalysed by lipoyl(octanoyl) transferase 2: KLLA0_D18777g.
(2) [Glycine cleavage system H]-N6-octanoyl-L-lysine => Dihydrolipoylprotein. [Glycine cleavage system H]-N6-octanoyl-L-lysine + [Fe-S] cluster scaffold protein carrying a [4Fe-4S]2+ cluster + 2 S-Adenosyl-L-methionine + 2 Reduced [2Fe-2S] ferredoxin + 8 H+ <=> Dihydrolipoylprotein + [Fe-S] cluster scaffold protein + 2 Hydrogen sulfide + 4 Fe2+ + 2 L-Methionine + 2 5'-Deoxyadenosine + 2 Oxidized [2Fe-2S] ferredoxin (R12424, EC 2.8.1.8). Catalysed by lipoyl synthase: KLLA0_F00836g.

Reaction sequence 12:
(1) Octanoyl-CoA => [Lipoyl-carrier protein E2]-N6-octanoyl-L-lysine. Octanoyl-CoA + Lipoyl-carrier protein E2 <=> [Lipoyl-carrier protein E2]-N6-octanoyl-L-lysine + CoA (R12431, EC 2.3.1.-). Catalysed by octanoyl-CoA:protein transferase: KLLA0_F02233g.
(2) [Lipoyl-carrier protein E2]-N6-octanoyl-L-lysine => Enzyme N6-(dihydrolipoyl)lysine. [Lipoyl-carrier protein E2]-N6-octanoyl-L-lysine + [Fe-S] cluster scaffold protein carrying a [4Fe-4S]2+ cluster + 2 S-Adenosyl-L-methionine + 2 Reduced [2Fe-2S] ferredoxin + 8 H+ <=> Enzyme N6-(dihydrolipoyl)lysine + [Fe-S] cluster scaffold protein + 2 Hydrogen sulfide + 4 Fe2+ + 2 L-Methionine + 2 5'-Deoxyadenosine + 2 Oxidized [2Fe-2S] ferredoxin (R12423, EC 2.8.1.8). Catalysed by lipoyl synthase: KLLA0_F00836g.

Reaction sequence 13 (genes listed for only part of it):
(1) GTP => Formamidopyrimidine nucleoside triphosphate. GTP + H2O <=> Formamidopyrimidine nucleoside triphosphate (R00428, EC 3.5.4.16). Catalysed by GTP cyclohydrolase IA: KLLA0_A09735g.
(2) Formamidopyrimidine nucleoside triphosphate => 2,5-Diaminopyrimidine nucleoside triphosphate. Formamidopyrimidine nucleoside triphosphate + H2O <=> 2,5-Diaminopyrimidine nucleoside triphosphate + Formate (R05046, EC 3.5.4.16). Catalysed by GTP cyclohydrolase IA: KLLA0_A09735g.
(3) 2,5-Diaminopyrimidine nucleoside triphosphate <=> 2,5-Diamino-6-(5'-triphosphoryl-3',4'-trihydroxy-2'-oxopentyl)-amino-4-oxopyrimidine (R05048, EC 3.5.4.16). Catalysed by GTP cyclohydrolase IA: KLLA0_A09735g.
(4) 2,5-Diamino-6-(5'-triphosphoryl-3',4'-trihydroxy-2'-oxopentyl)-amino-4-oxopyrimidine => 7,8-Dihydroneopterin 3'-triphosphate. 7,8-Dihydroneopterin 3'-triphosphate + H2O <=> 2,5-Diamino-6-(5'-triphosphoryl-3',4'-trihydroxy-2'-oxopentyl)-amino-4-oxopyrimidine (R04639, EC 3.5.4.16). Catalysed by GTP cyclohydrolase IA: KLLA0_A09735g.
(5) 7,8-Dihydroneopterin 3'-triphosphate => Dihydroneopterin phosphate. Reaction R04638. No gene is listed for this step.
(6) Dihydroneopterin phosphate => 7,8-Dihydroneopterin. Reaction R04621. No gene is listed for this step.
- Alternative to steps 5-6: 7,8-Dihydroneopterin 3'-triphosphate => 7,8-Dihydroneopterin. 7,8-Dihydroneopterin 3'-triphosphate + 3 H2O <=> 7,8-Dihydroneopterin + 3 Orthophosphate (R04620, EC 3.1.3.1). Catalysed by alkaline phosphatase: KLLA0_E12827g.
(7) 7,8-Dihydroneopterin => 6-(Hydroxymethyl)-7,8-dihydropterin. 7,8-Dihydroneopterin <=> Glycolaldehyde + 6-(Hydroxymethyl)-7,8-dihydropterin (R03504, EC 4.1.2.25). Catalysed by dihydroneopterin aldolase / 2-amino-4-hydroxy-6-hydroxymethyldihydropteridine diphosphokinase / dihydropteroate synthase: KLLA0_C02783g.
(8) 6-(Hydroxymethyl)-7,8-dihydropterin => 6-Hydroxymethyl-7,8-dihydropterin diphosphate. ATP + 6-(Hydroxymethyl)-7,8-dihydropterin <=> AMP + 6-Hydroxymethyl-7,8-dihydropterin diphosphate (R03503, EC 2.7.6.3). Catalysed by dihydroneopterin aldolase / 2-amino-4-hydroxy-6-hydroxymethyldihydropteridine diphosphokinase / dihydropteroate synthase: KLLA0_C02783g.
(9) From the product of step 7: 6-(Hydroxymethyl)-7,8-dihydropterin => Dihydropteroate. 6-(Hydroxymethyl)-7,8-dihydropterin + 4-Aminobenzoate <=> Dihydropteroate + H2O (R03066, EC 2.5.1.15). Catalysed by dihydroneopterin aldolase / 2-amino-4-hydroxy-6-hydroxymethyldihydropteridine diphosphokinase / dihydropteroate synthase: KLLA0_C02783g.
(10) From the product of step 8: 6-Hydroxymethyl-7,8-dihydropterin diphosphate => Dihydropteroate. 6-Hydroxymethyl-7,8-dihydropterin diphosphate + 4-Aminobenzoate <=> Diphosphate + Dihydropteroate (R03067, EC 2.5.1.15). Catalysed by dihydroneopterin aldolase / 2-amino-4-hydroxy-6-hydroxymethyldihydropteridine diphosphokinase / dihydropteroate synthase: KLLA0_C02783g.
(11) Dihydropteroate => Dihydrofolate. ATP + Dihydropteroate + L-Glutamate <=> ADP + Orthophosphate + Dihydrofolate (R02237, EC 6.3.2.12, 6.3.2.17). Catalysed by folylpolyglutamate synthase: KLLA0_F11297g; dihydrofolate synthase: KLLA0_B12463g.
(12) Dihydrofolate <=> Tetrahydrofolate. Tetrahydrofolate + NAD+ <=> Dihydrofolate + NADH + H+ (R00936, EC 1.5.1.3). Catalysed by dihydrofolate reductase: KLLA0_D07458g. Alternatively: Tetrahydrofolate + NADP+ <=> Dihydrofolate + NADPH + H+ (R00939, EC 1.5.1.3). Catalysed by dihydrofolate reductase: KLLA0_D07458g.

Reaction sequence 14 (genes listed for only part of it):
(1) L-Glutamyl-tRNA(Glu) => (S)-4-Amino-5-oxopentanoate. Reaction R04109. No gene is listed for this step.
(2) (S)-4-Amino-5-oxopentanoate => 5-Aminolevulinate. Reaction R02272. No gene is listed for this step.
(3) 5-Aminolevulinate => Porphobilinogen. Reaction R00036 (KLLA0_F09273g), as in step 2 of reaction sequence 2.
(4) Porphobilinogen => Hydroxymethylbilane. Reaction R00084 (KLLA0_C15147g), as in step 3 of reaction sequence 2.
(5) Hydroxymethylbilane => Uroporphyrinogen III. Reaction R03165 (KLLA0_C07150g), as in step 4 of reaction sequence 2.
(6) Uroporphyrinogen III => Precorrin 2. 2 S-Adenosyl-L-methionine + Uroporphyrinogen III <=> 2 S-Adenosyl-L-homocysteine + Precorrin 2 (R03194, EC 2.1.1.107). Catalysed by uroporphyrin-III C-methyltransferase: KLLA0_F16170g.
(7) Precorrin 2 => Sirohydrochlorin. Precorrin 2 + NAD+ <=> Sirohydrochlorin + NADH + H+ (R03947, EC 1.3.1.76). Catalysed by precorrin-2 dehydrogenase / sirohydrochlorin ferrochelatase: KLLA0_C05544g.
(8) Sirohydrochlorin => Siroheme. Siroheme + 2 H+ <=> Fe2+ + Sirohydrochlorin (R02864, EC 4.99.1.4). Catalysed by precorrin-2 dehydrogenase / sirohydrochlorin ferrochelatase: KLLA0_C05544g.

Reaction sequence 15 (genes listed for only part of it):
(1) L-Glutamyl-tRNA(Glu) => (S)-4-Amino-5-oxopentanoate. Reaction R04109. No gene is listed for this step.
(2) (S)-4-Amino-5-oxopentanoate => 5-Aminolevulinate. Reaction R02272. No gene is listed for this step.
(3) 5-Aminolevulinate => Porphobilinogen. Reaction R00036 (KLLA0_F09273g), as in step 2 of reaction sequence 2.
(4) Porphobilinogen => Hydroxymethylbilane. Reaction R00084 (KLLA0_C15147g), as in step 3 of reaction sequence 2.
(5) Hydroxymethylbilane => Uroporphyrinogen III. Reaction R03165 (KLLA0_C07150g), as in step 4 of reaction sequence 2.
(6) Uroporphyrinogen III => Coproporphyrinogen III. Reaction R03197 (KLLA0_F11770g), as in step 5 of reaction sequence 2.
(7) Coproporphyrinogen III => Coproporphyrin III. Coproporphyrinogen III + 3 Oxygen <=> Coproporphyrin III + 3 Hydrogen peroxide (R04178, EC 1.3.3.15). Catalysed by protoporphyrinogen/coproporphyrinogen III oxidase: KLLA0_B11616g.
(8) Coproporphyrin III => Fe-coproporphyrin III. Fe-coproporphyrin III + 2 H+ <=> Coproporphyrin III + Fe2+ (R11329, EC 4.99.1.9). Catalysed by protoporphyrin/coproporphyrin ferrochelatase: KLLA0_F20141g.
(9) Fe-coproporphyrin III => Heme. Reaction R11522. No gene is listed for this step.

Reaction sequence 16 (genes listed for only part of it):
(1) Pimeloyl-[acyl-carrier protein] => 8-Amino-7-oxononanoate. Reaction R10124. No gene is listed for this step.
(2) New starting compound: Pimeloyl-CoA => 8-Amino-7-oxononanoate. Reaction R03210. No gene is listed for this step.
(3) 8-Amino-7-oxononanoate => 7,8-Diaminononanoate. S-Adenosyl-L-methionine + 8-Amino-7-oxononanoate <=> S-Adenosyl-4-methylthio-2-oxobutanoate + 7,8-Diaminononanoate (R03231, EC 2.6.1.62). Catalysed by adenosylmethionine---8-amino-7-oxononanoate aminotransferase: KLLA0_B00429g.
(4) 7,8-Diaminononanoate => Dethiobiotin. ATP + 7,8-Diaminononanoate + CO2 <=> ADP + Orthophosphate + Dethiobiotin (R03182, EC 6.3.3.3). Catalysed by dethiobiotin synthetase: KLLA0_B00407g.
(5) Dethiobiotin => Biotin. Dethiobiotin + Sulfur donor + 2 S-Adenosyl-L-methionine + 2 e- + 2 H+ <=> Biotin + 2 L-Methionine + 2 5'-Deoxyadenosine (R01078, EC 2.8.1.6). Catalysed by biotin synthase: KLLA0_A05863g.

Reaction sequence 17:
(1) L-Glutamate => gamma-L-Glutamyl-L-cysteine. ATP + L-Glutamate + L-Cysteine <=> ADP + Orthophosphate + gamma-L-Glutamyl-L-cysteine (R00894, EC 6.3.2.2). Catalysed by glutamate---cysteine ligase catalytic subunit: KLLA0_F14058g.
(2) gamma-L-Glutamyl-L-cysteine => Glutathione. ATP + gamma-L-Glutamyl-L-cysteine + Glycine <=> ADP + Orthophosphate + Glutathione (R00497, EC 6.3.2.3). Catalysed by glutathione synthase: KLLA0_F07557g.

Further reactions:
- L-Glutamate => L-Glutamyl-tRNA(Glu). tRNA(Glu) + L-Glutamate + ATP <=> L-Glutamyl-tRNA(Glu) + Diphosphate + AMP (R05578, EC 6.1.1.17). Catalysed by glutamyl-tRNA synthetase: KLLA0_A00682g, KLLA0_F07975g.
- Malonyl-[acp] methyl ester => 3-Ketoglutaryl-[acp] methyl ester. Malonyl-[acp] methyl ester + Malonyl-[acyl-carrier protein] <=> 3-Ketoglutaryl-[acp] methyl ester + CO2 + Acyl-carrier protein (R10115, EC 2.3.1.179). Catalysed by 3-oxoacyl-[acyl-carrier-protein] synthase II: KLLA0_C08239g.
- 3-Ketoglutaryl-[acp] methyl ester => 3-Hydroxyglutaryl-[acp] methyl ester. 3-Ketoglutaryl-[acp] methyl ester + NADPH + H+ <=> 3-Hydroxyglutaryl-[acp] methyl ester + NADP+ (R10116, EC 1.1.1.100). Catalysed by 3-oxoacyl-[acyl-carrier protein] reductase: KLLA0_C12694g.
- Glutaryl-[acp] methyl ester => 3-Ketopimeloyl-[acp] methyl ester. Glutaryl-[acp] methyl ester + Malonyl-[acyl-carrier protein] <=> 3-Ketopimeloyl-[acp] methyl ester + CO2 + Acyl-carrier protein (R10119, EC 2.3.1.179). Catalysed by 3-oxoacyl-[acyl-carrier-protein] synthase II: KLLA0_C08239g.
- 3-Ketopimeloyl-[acp] methyl ester => 3-Hydroxypimeloyl-[acp] methyl ester. 3-Ketopimeloyl-[acp] methyl ester + NADPH + H+ <=> 3-Hydroxypimeloyl-[acp] methyl ester + NADP+ (R10120, EC 1.1.1.100). Catalysed by 3-oxoacyl-[acyl-carrier protein] reductase: KLLA0_C12694g.
- 5-Methoxy-2-methyl-3-(all-trans-polyprenyl)benzene-1,4-diol => 3-Demethylubiquinol. 5-Methoxy-2-methyl-3-(all-trans-polyprenyl)benzene-1,4-diol + Reduced acceptor + Oxygen <=> 3-Demethylubiquinol + Acceptor + H2O (R12067, EC 1.14.99.60). Catalysed by 3-demethoxyubiquinol 3-hydroxylase: KLLA0_E02421g.
- Nicotinate D-ribonucleotide => Deamino-NAD+. ATP + Nicotinate D-ribonucleotide <=> Diphosphate + Deamino-NAD+ (R03005, EC 2.7.7.1, 2.7.7.18). Catalysed by nicotinamide mononucleotide adenylyltransferase: KLLA0_C18051g.
- Deamino-NAD+ => NAD+. ATP + Deamino-NAD+ + L-Glutamine + H2O <=> AMP + Diphosphate + NAD+ + L-Glutamate (R00257, EC 6.3.5.1). Catalysed by NAD+ synthase (glutamine-hydrolysing): KLLA0_D13024g.
- D-Fructose 6-phosphate => D-Mannose 6-phosphate. D-Mannose 6-phosphate <=> D-Fructose 6-phosphate (R00772, EC 5.3.1.8). Catalysed by mannose-6-phosphate isomerase: KLLA0_D13728g.
- D-Mannose 6-phosphate <=> D-Mannose 1-phosphate (R01818, EC 5.4.2.8). Catalysed by phosphomannomutase: KLLA0_D05709g.
- D-Mannose 1-phosphate => GDP-mannose. GTP + D-Mannose 1-phosphate <=> Diphosphate + GDP-mannose (R00885, EC 2.7.7.13). Catalysed by mannose-1-phosphate guanylyltransferase: KLLA0_E05435g.
- D-Glucose 1-phosphate => UDP-glucose. UTP + D-Glucose 1-phosphate <=> Diphosphate + UDP-glucose (R00289, EC 2.7.7.9). Catalysed by UTP--glucose-1-phosphate uridylyltransferase: KLLA0_F25652g.
- D-Glucuronate => L-Gulonate. L-Gulonate + NADP+ <=> D-Glucuronate + NADPH + H+ (R01481, EC 1.1.1.2). Catalysed by alcohol dehydrogenase (NADP+): KLLA0_E19889g.
- 2-Oxo-3-hydroxy-4-phosphobutanoate <=> O-Phospho-4-hydroxy-L-threonine. O-Phospho-4-hydroxy-L-threonine + 2-Oxoglutarate <=> 2-Oxo-3-hydroxy-4-phosphobutanoate + L-Glutamate (R05085, EC 2.6.1.52). Catalysed by phosphoserine aminotransferase: KLLA0_C04818g.
- Pyridoxine phosphate => Pyridoxal phosphate. Pyridoxine phosphate + Oxygen <=> Hydrogen peroxide + Pyridoxal phosphate (R00278, EC 1.4.3.5). Catalysed by pyridoxamine 5'-phosphate oxidase: KLLA0_B07062g.
- L-Valine <=> 3-Methyl-2-oxobutanoic acid. L-Valine + 2-Oxoglutarate <=> 3-Methyl-2-oxobutanoic acid + L-Glutamate (R01214, EC 2.6.1.42). Catalysed by branched-chain amino acid aminotransferase: KLLA0_A10307g.
- 8-Amino-7-(carboxyamino)nonanoate => Dethiobiotin. 8-Amino-7-(carboxyamino)nonanoate + ATP <=> Dethiobiotin + ADP + Orthophosphate (R12934, EC 6.3.3.3). Catalysed by dethiobiotin synthetase: KLLA0_B00407g.
- D-Ribose 5-phosphate + D-Glyceraldehyde 3-phosphate + L-Glutamine => Pyridoxal phosphate. D-Ribose 5-phosphate + D-Glyceraldehyde 3-phosphate + L-Glutamine <=> Pyridoxal phosphate + L-Glutamate + 3 H2O + Orthophosphate (R10089, EC 4.3.3.6). Catalysed by pyridoxal 5'-phosphate synthase pdxS subunit: KLLA0_A00374g; pyridoxal 5'-phosphate synthase pdxT subunit: KLLA0_A00352g.
- Chorismate => 4-Amino-4-deoxychorismate. Chorismate + L-Glutamine <=> 4-Amino-4-deoxychorismate + L-Glutamate (R01716, EC 2.6.1.85). Catalysed by para-aminobenzoate synthetase: KLLA0_C08448g.
- 4-Amino-4-deoxychorismate => 4-Aminobenzoate. 4-Amino-4-deoxychorismate <=> 4-Aminobenzoate + Pyruvate (R05553, EC 4.1.3.38). Catalysed by 4-amino-4-deoxychorismate lyase: KLLA0_A09603g, KLLA0_E19581g.
- Phylloquinone => Phylloquinol. Phylloquinone + NADH + H+ <=> Phylloquinol + NAD+ (R03816, EC 1.6.5.2). Catalysed by NAD(P)H dehydrogenase (quinone): KLLA0_F04323g, KLLA0_F12782g.
- Heme => Heme O. Heme + H2O + trans,trans-Farnesyl diphosphate <=> Heme O + Diphosphate (R07411, EC 2.5.1.141). Catalysed by heme o synthase: KLLA0_C09548g.
- Heme O => Heme A. Heme O + H2O + 2 Acceptor <=> Heme A + 2 Reduced acceptor (R07412, EC 1.17.99.9). Catalysed by heme a synthase: KLLA0_E10385g.
- GTP => 7,8-Dihydroneopterin 3'-triphosphate. GTP + H2O <=> 7,8-Dihydroneopterin 3'-triphosphate + Formate (R00424, EC 3.5.4.16). Catalysed by GTP cyclohydrolase IA: KLLA0_A09735g.
- 4-Methyl-5-(2-phosphooxyethyl)thiazole + 4-Amino-5-hydroxymethyl-2-methylpyrimidine diphosphate => Thiamin monophosphate. 4-Amino-5-hydroxymethyl-2-methylpyrimidine diphosphate + 4-Methyl-5-(2-phosphooxyethyl)thiazole <=> Diphosphate + Thiamin monophosphate (R03223, EC 2.5.1.3). Catalysed by thiamine-phosphate diphosphorylase / hydroxyethylthiazole kinase: KLLA0_B02134g.
- Menaquinone => Menaquinol. Menaquinone + H+ + NADH <=> Menaquinol + NAD+ (R02964, EC 1.6.5.2). Catalysed by NAD(P)H dehydrogenase (quinone): KLLA0_F04323g, KLLA0_F12782g.
- NAD+ => NADP+. ATP + NAD+ <=> ADP + NADP+ (R00104, EC 2.7.1.23). Catalysed by NAD+ kinase: KLLA0_F16885g.
- Dihydrofolate <=> Folate. Dihydrofolate + NAD+ <=> Folate + NADH + H+ (R02235, EC 1.5.1.3). Catalysed by dihydrofolate reductase: KLLA0_D07458g.
- Folate => Tetrahydrofolate. Tetrahydrofolate + 2 NAD+ <=> Folate + 2 NADH + 2 H+ (R00937, EC 1.5.1.3). Catalysed by dihydrofolate reductase: KLLA0_D07458g.
- Tetrahydrofolate <=> THF-L-glutamate. ATP + Tetrahydrofolate + L-Glutamate <=> ADP + Orthophosphate + THF-L-glutamate (R00942, EC 6.3.2.17). Catalysed by folylpolyglutamate synthase: KLLA0_F11297g.
- Folate => Tetrahydrofolate. Tetrahydrofolate + 2 NADP+ <=> Folate + 2 NADPH + 2 H+ (R00940, EC 1.5.1.3). Catalysed by dihydrofolate reductase: KLLA0_D07458g.
- Dihydrofolate <=> Folate. Dihydrofolate + NADP+ <=> Folate + NADPH + H+ (R02236, EC 1.5.1.3). Catalysed by dihydrofolate reductase: KLLA0_D07458g.
- Thiamine => 5-(2-Hydroxyethyl)-4-methylthiazole + 4-Amino-5-hydroxymethyl-2-methylpyrimidine. Thiamine + H2O <=> 4-Amino-5-hydroxymethyl-2-methylpyrimidine + 5-(2-Hydroxyethyl)-4-methylthiazole + H+ (R02133, EC 3.5.99.2). Catalysed by hydroxymethylpyrimidine/phosphomethylpyrimidine kinase / thiaminase: KLLA0_B13926g.
- 4-Amino-5-hydroxymethyl-2-methylpyrimidine => 4-Amino-2-methyl-5-(phosphooxymethyl)pyrimidine. ATP + 4-Amino-5-hydroxymethyl-2-methylpyrimidine <=> ADP + 4-Amino-2-methyl-5-(phosphooxymethyl)pyrimidine (R03471, EC 2.7.1.49). Catalysed by hydroxymethylpyrimidine/phosphomethylpyrimidine kinase / thiaminase: KLLA0_B13926g.
- 5-(2-Hydroxyethyl)-4-methylthiazole => 4-Methyl-5-(2-phosphooxyethyl)thiazole. ATP + 5-(2-Hydroxyethyl)-4-methylthiazole <=> ADP + 4-Methyl-5-(2-phosphooxyethyl)thiazole (R04448, EC 2.7.1.50). Catalysed by thiamine-phosphate diphosphorylase / hydroxyethylthiazole kinase: KLLA0_B02134g.
- Enzyme N6-(dihydrolipoyl)lysine <=> Enzyme N6-(lipoyl)lysine. Enzyme N6-(dihydrolipoyl)lysine + NAD+ <=> Enzyme N6-(lipoyl)lysine + NADH + H+ (R07618, EC 1.8.1.4). Catalysed by dihydrolipoyl dehydrogenase: KLLA0_D11154g.
- Pyridoxal <=> Pyridoxal phosphate. ATP + Pyridoxal <=> ADP + Pyridoxal phosphate (R00174, EC 2.7.1.35). Catalysed by pyridoxine kinase: KLLA0_C08701g, KLLA0_E22375g.
- L-Methionine => S-Adenosyl-L-methionine. Orthophosphate + Diphosphate + S-Adenosyl-L-methionine <=> ATP + L-Methionine + H2O (R00177, EC 2.5.1.6). Catalysed by S-adenosylmethionine synthetase: KLLA0_C01782g.
- Nicotinate => Nicotinate D-ribonucleotide. Nicotinate D-ribonucleotide + Diphosphate + ADP + Orthophosphate <=> Nicotinate + 5-Phospho-alpha-D-ribose 1-diphosphate + ATP + H2O + H+ (R01724, EC 6.3.4.21). Catalysed by nicotinate phosphoribosyltransferase: KLLA0_D06655g.
- Pyridoxine <=> Pyridoxine phosphate. ATP + Pyridoxine <=> ADP + Pyridoxine phosphate (R01909, EC 2.7.1.35). Catalysed by pyridoxine kinase: KLLA0_C08701g, KLLA0_E22375g.
- L-Cysteine => [Enzyme]-S-sulfanylcysteine. [Enzyme]-cysteine + L-Cysteine <=> [Enzyme]-S-sulfanylcysteine + L-Alanine (R07460, EC 2.8.1.7). Catalysed by cysteine desulfurase: KLLA0_D04928g.
- 7,8-Dihydrobiopterin => Tetrahydrobiopterin. Tetrahydrobiopterin + NADP+ <=> 7,8-Dihydrobiopterin + NADPH + H+ (R11765, EC 1.5.1.3). Catalysed by dihydrofolate reductase: KLLA0_D07458g.
- THF-polyglutamate <=> THF-polyglutamate. ATP + THF-polyglutamate(n) + L-Glutamate <=> ADP + Orthophosphate + THF-polyglutamate(n+1) (R04241, EC 6.3.2.17). Catalysed by folylpolyglutamate synthase: KLLA0_F11297g.

This pathway is Biosynthesis of cofactors - Kluyveromyces lactis.
KEGG pathway kla01240
Class: Pathway map

Modules complete in this genome:
- Ubiquinone biosynthesis, eukaryotes, 4-hydroxybenzoate + polyprenyl-PP => ubiquinone (M00128)
- Adenine ribonucleotide biosynthesis, IMP => ADP,ATP (M00049)
- De novo pyrimidine biosynthesis, glutamine (+ PRPP) => UMP (M00051)
- Pyrimidine ribonucleotide biosynthesis, UMP => UDP/UTP,CDP/CTP (M00052)
- C1-unit interconversion, eukaryotes (M00141)
- Coenzyme A biosynthesis, pantothenate => CoA (M00120)
- Heme biosynthesis, animals and fungi, glycine => heme (M00868)
- Lipoic acid biosynthesis, eukaryotes, octanoyl-ACP => dihydrolipoyl-H (M00882)
- Lipoic acid biosynthesis, octanoyl-CoA => dihydrolipoyl-E2 (M00884)
- Riboflavin biosynthesis, fungi, GTP => riboflavin/FMN/FAD (M00911)
- Pantothenate biosynthesis, 2-oxoisovalerate/spermine => pantothenate (M00913)
- Pyridoxal phosphate biosynthesis, R5P + glyceraldehyde-3P + glutamine => pyridoxal-P (M00916)
- Thiamine biosynthesis, pyridoxal-5P => TMP/thiamine/TPP (M00898)
